# Carbon metabolism - Peptoniphilus harei
KEGG pathway phar01200
Organism: Peptoniphilus harei (Prokaryotes > Bacteria > other Bacillota > Peptoniphilus)
Genes are placed on KEGG's reference pathway by orthology. The organism may not use every step.
Class: Pathway map

Glycolysis, core module involving three-carbon compounds (module M00002, complete in this genome):
1) Glycerone phosphate <=> D-Glyceraldehyde 3-phosphate. D-Glyceraldehyde 3-phosphate <=> Glycerone phosphate (R01015, EC 5.3.1.1). Catalysed by triosephosphate isomerase (TIM): tpiA (NCTC13077_00508).
2) D-Glyceraldehyde 3-phosphate <=> 3-Phospho-D-glyceroyl phosphate. D-Glyceraldehyde 3-phosphate + Orthophosphate + NAD+ <=> 3-Phospho-D-glyceroyl phosphate + NADH + H+ (R01061, EC 1.2.1.12). Catalysed by glyceraldehyde 3-phosphate dehydrogenase (phosphorylating): gap (NCTC13077_00142).
3) 3-Phospho-D-glyceroyl phosphate <=> 3-Phospho-D-glycerate. ATP + 3-Phospho-D-glycerate <=> ADP + 3-Phospho-D-glyceroyl phosphate (R01512, EC 2.7.2.3). Catalysed by phosphoglycerate kinase: pgk_tpi (NCTC13077_00507).
4) 3-Phospho-D-glycerate <=> 2-Phospho-D-glycerate. 2-Phospho-D-glycerate <=> 3-Phospho-D-glycerate (R01518, EC 5.4.2.12). Catalysed by 2,3-bisphosphoglycerate-independent phosphoglycerate mutase: gpmI (NCTC13077_00509).
5) 2-Phospho-D-glycerate <=> Phosphoenolpyruvate. 2-Phospho-D-glycerate <=> Phosphoenolpyruvate + H2O (R00658, EC 4.2.1.11). Catalysed by enolase 1/2/3: eno (NCTC13077_00510).
6) Phosphoenolpyruvate => Pyruvate. ATP + Pyruvate <=> ADP + Phosphoenolpyruvate (R00200, EC 2.7.1.40). Catalysed by pyruvate kinase: pyk (NCTC13077_01209).

Pentose phosphate pathway, non-oxidative phase, fructose-6P => ribose-5P (module M00007, complete in this genome):
1) D-Fructose 6-phosphate + D-Glyceraldehyde 3-phosphate <=> D-Erythrose 4-phosphate + D-Xylulose 5-phosphate (R01067, EC 2.2.1.1). Catalysed by transketolase: tkt (NCTC13077_00124).
2) D-Erythrose 4-phosphate + D-Fructose 6-phosphate <=> Sedoheptulose 7-phosphate + D-Glyceraldehyde 3-phosphate. Sedoheptulose 7-phosphate + D-Glyceraldehyde 3-phosphate <=> D-Erythrose 4-phosphate + D-Fructose 6-phosphate (R08575, EC 2.2.1.2). Catalysed by transaldolase: tal (NCTC13077_00830).
3) Sedoheptulose 7-phosphate + D-Glyceraldehyde 3-phosphate <=> D-Ribose 5-phosphate + D-Xylulose 5-phosphate (R01641, EC 2.2.1.1). Catalysed by transketolase: tkt.
4) D-Xylulose 5-phosphate <=> D-Ribulose 5-phosphate. D-Ribulose 5-phosphate <=> D-Xylulose 5-phosphate (R01529, EC 5.1.3.1). Catalysed by ribulose-phosphate 3-epimerase: rpe (NCTC13077_00769).
5) D-Ribulose 5-phosphate <=> D-Ribose 5-phosphate. D-Ribose 5-phosphate <=> D-Ribulose 5-phosphate (R01056, EC 5.3.1.6). Catalysed by ribose 5-phosphate isomerase B: rpiB (NCTC13077_00441).

Cysteine biosynthesis, serine => cysteine (module M00021, complete in this genome):
1) L-Serine => O-Acetyl-L-serine. L-Serine + Acetyl-CoA <=> O-Acetyl-L-serine + CoA (R00586, EC 2.3.1.30). Catalysed by serine O-acetyltransferase: cysE (NCTC13077_01220).
2) O-Acetyl-L-serine + Hydrogen sulfide => L-Cysteine. O-Acetyl-L-serine + Hydrogen sulfide <=> L-Cysteine + Acetate (R00897, EC 2.5.1.47). Catalysed by cysteine synthase: cysK (NCTC13077_01219).

Phosphate acetyltransferase-acetate kinase pathway, acetyl-CoA => acetate (module M00579, complete in this genome):
1) Acetyl-CoA <=> Acetyl phosphate. Acetyl-CoA + Orthophosphate <=> CoA + Acetyl phosphate (R00230, EC 2.3.1.8). Catalysed by phosphate acetyltransferase: pta (NCTC13077_00094).
2) Acetyl phosphate <=> Acetate. ATP + Acetate <=> ADP + Acetyl phosphate (R00315, EC 2.7.2.1). Catalysed by acetate kinase: ackA (NCTC13077_01001).

Reductive pentose phosphate cycle (Calvin cycle) (module M00165, partly present):
1) CO2 + D-Ribulose 1,5-bisphosphate => 3-Phospho-D-glycerate. Reaction R00024. No gene is listed for this step.
2) 3-Phospho-D-glycerate <=> 3-Phospho-D-glyceroyl phosphate. Reaction R01512 (pgk_tpi), as in step 3 of module M00002.
3) 3-Phospho-D-glyceroyl phosphate <=> D-Glyceraldehyde 3-phosphate. Reaction R01061 (gap), as in step 2 of module M00002.
4) D-Glyceraldehyde 3-phosphate <=> Glycerone phosphate. Reaction R01015 (tpiA), as in step 1 of module M00002.
5) D-Glyceraldehyde 3-phosphate + Glycerone phosphate <=> D-Fructose 1,6-bisphosphate. D-Fructose 1,6-bisphosphate <=> Glycerone phosphate + D-Glyceraldehyde 3-phosphate (R01068, EC 4.1.2.13). Catalysed by fructose-bisphosphate aldolase, class I: fda (NCTC13077_01373).
6) D-Fructose 1,6-bisphosphate => D-Fructose 6-phosphate. D-Fructose 1,6-bisphosphate + H2O <=> D-Fructose 6-phosphate + Orthophosphate (R00762, EC 3.1.3.11). Catalysed by fructose-1,6-bisphosphatase II: glpX (NCTC13077_00831).
7) D-Fructose 6-phosphate + D-Glyceraldehyde 3-phosphate <=> D-Erythrose 4-phosphate + D-Xylulose 5-phosphate. Reaction R01067 (tkt), as in step 1 of module M00007.
8) D-Erythrose 4-phosphate + Glycerone phosphate => Sedoheptulose 1,7-bisphosphate. Sedoheptulose 1,7-bisphosphate <=> Glycerone phosphate + D-Erythrose 4-phosphate (R01829, EC 4.1.2.13). Catalysed by fructose-bisphosphate aldolase, class I: fda.
9) From the product of step 7: D-Erythrose 4-phosphate + D-Fructose 6-phosphate <=> Sedoheptulose 7-phosphate + D-Glyceraldehyde 3-phosphate. Reaction R08575 (tal), as in step 2 of module M00007.
10) From the product of step 8: Sedoheptulose 1,7-bisphosphate => Sedoheptulose 7-phosphate. Reaction R01845. No gene is listed for this step.
11) Sedoheptulose 7-phosphate + D-Glyceraldehyde 3-phosphate <=> D-Ribose 5-phosphate + D-Xylulose 5-phosphate. Reaction R01641 (tkt), as in step 3 of module M00007.
12) D-Ribose 5-phosphate <=> D-Ribulose 5-phosphate. Reaction R01056 (rpiB), as in step 5 of module M00007.
13) From the product of step 11: D-Xylulose 5-phosphate <=> D-Ribulose 5-phosphate. Reaction R01529 (rpe), as in step 4 of module M00007.
14) D-Ribulose 5-phosphate => D-Ribulose 1,5-bisphosphate. Reaction R01523. No gene is listed for this step.

Further reactions:
- Crotonoyl-CoA <=> (S)-3-Hydroxybutanoyl-CoA. (S)-3-Hydroxybutanoyl-CoA <=> Crotonoyl-CoA + H2O (R03026, EC 4.2.1.150). Catalysed by short-chain-enoyl-CoA hydratase: echA8_2 (NCTC13077_00446).
- Acetoacetyl-CoA <=> Acetyl-CoA. 2 Acetyl-CoA <=> CoA + Acetoacetyl-CoA (R00238, EC 2.3.1.9). Catalysed by acetyl-CoA C-acetyltransferase: thlA (NCTC13077_00445).
- Acetyl-CoA <=> Pyruvate. 2 Reduced ferredoxin + Acetyl-CoA + CO2 + 2 H+ <=> 2 Oxidized ferredoxin + Pyruvate + CoA (R01196, EC 1.2.7.1). Catalysed by pyruvate-ferredoxin/flavodoxin oxidoreductase: porA (NCTC13077_00701).
- Pyruvate => Phosphoenolpyruvate. ATP + Pyruvate + H2O <=> AMP + Phosphoenolpyruvate + Orthophosphate (R00199, EC 2.7.9.2). Catalysed by pyruvate, water dikinase: ppsA (NCTC13077_00902).
- (R)-3-Hydroxybutanoyl-CoA <=> Crotonoyl-CoA. (R)-3-Hydroxybutanoyl-CoA <=> Crotonoyl-CoA + H2O (R03027, EC 4.2.1.55). Catalysed by 3-hydroxybutyryl-CoA dehydratase: phaJ (NCTC13077_00525).
- Acetyl-CoA <=> Pyruvate. Pyruvate + CoA + Oxidized flavodoxin <=> Acetyl-CoA + CO2 + Reduced flavodoxin (R10866, EC 1.2.8.1). Catalysed by pyruvate-ferredoxin/flavodoxin oxidoreductase: porA.
- Pyruvate => Oxaloacetate. ATP + Pyruvate + HCO3- <=> ADP + Orthophosphate + Oxaloacetate (R00344, EC 6.4.1.1). Catalysed by pyruvate carboxylase: cfiB (NCTC13077_00235).
- D-Fructose 6-phosphate => D-Fructose 1,6-bisphosphate. ATP + D-Fructose 6-phosphate <=> ADP + D-Fructose 1,6-bisphosphate (R00756, EC 2.7.1.11). Catalysed by 6-phosphofructokinase 1: pfkA (NCTC13077_01210).
- Hydrogen peroxide => Oxygen. 2 Hydrogen peroxide <=> Oxygen + 2 H2O (R00009, EC 1.11.1.6). Catalysed by catalase: katA (NCTC13077_00311).
- Glycine => Ammonia. Glycine + Tetrahydrofolate + NAD+ <=> 5,10-Methylenetetrahydrofolate + Ammonia + CO2 + NADH + H+ (R01221, EC 1.4.1.27). Catalysed by glycine cleavage system T protein (aminomethyltransferase): gcvT (NCTC13077_01354).
- Formate + Tetrahydrofolate => 10-Formyltetrahydrofolate. Tetrahydrofolate + Formate + ATP <=> ADP + Orthophosphate + 10-Formyltetrahydrofolate (R00943, EC 6.3.4.3). Catalysed by formate--tetrahydrofolate ligase: fhs (NCTC13077_00303).
- 10-Formyltetrahydrofolate => 5,10-Methenyltetrahydrofolate. 5,10-Methenyltetrahydrofolate + H2O <=> 10-Formyltetrahydrofolate + H+ (R01655, EC 3.5.4.9). Catalysed by methylenetetrahydrofolate dehydrogenase (NADP+) / methenyltetrahydrofolate cyclohydrolase: folD (NCTC13077_01549); methenyltetrahydrofolate cyclohydrolase: fchA (NCTC13077_00304).
- 5,10-Methenyltetrahydrofolate => 5,10-Methylenetetrahydrofolate. 5,10-Methylenetetrahydrofolate + NADP+ <=> 5,10-Methenyltetrahydrofolate + NADPH (R01220, EC 1.5.1.5). Catalysed by methylenetetrahydrofolate dehydrogenase (NADP+) / methenyltetrahydrofolate cyclohydrolase: folD.
- Propanoyl-CoA => Propenoyl-CoA. Electron-transferring flavoprotein + Propanoyl-CoA <=> Reduced electron-transferring flavoprotein + Propenoyl-CoA (R04432, EC 1.3.8.1). Catalysed by butyryl-CoA dehydrogenase: NCTC13077_00221.
- [Protein]-S8-aminomethyldihydrolipoyllysine + Tetrahydrofolate <=> Dihydrolipoylprotein + 5,10-Methylenetetrahydrofolate + Ammonia (R04125, EC 2.1.2.10). Catalysed by glycine cleavage system T protein (aminomethyltransferase): gcvT.
- 3-Phospho-D-glycerate => 3-Phosphonooxypyruvate. 3-Phospho-D-glycerate + NAD+ <=> 3-Phosphonooxypyruvate + NADH + H+ (R01513, EC 1.1.1.95). Catalysed by D-3-phosphoglycerate dehydrogenase / 2-oxoglutarate reductase: serA (NCTC13077_00275).
- D-Ribose 5-phosphate <=> 5-Phospho-alpha-D-ribose 1-diphosphate. ATP + D-Ribose 5-phosphate <=> AMP + 5-Phospho-alpha-D-ribose 1-diphosphate (R01049, EC 2.7.6.1). Catalysed by ribose-phosphate pyrophosphokinase: prs (NCTC13077_01217).
- Butanoyl-CoA => Crotonoyl-CoA. Butanoyl-CoA + FAD <=> FADH2 + Crotonoyl-CoA (R01175, EC 1.3.8.1). Catalysed by butyryl-CoA dehydrogenase: NCTC13077_00221.
- (S)-3-Hydroxybutanoyl-CoA <=> Acetoacetyl-CoA. (S)-3-Hydroxybutanoyl-CoA + NADP+ <=> Acetoacetyl-CoA + NADPH + H+ (R01976, EC 1.1.1.157). Catalysed by 3-hydroxybutyryl-CoA dehydrogenase: paaH (NCTC13077_00447).
- L-Serine => Ammonia + Pyruvate. L-Serine <=> Pyruvate + Ammonia (R00220, EC 4.3.1.17, 4.3.1.19). Catalysed by L-serine dehydratase: sdhA (NCTC13077_01553), sdhB (NCTC13077_01554); threonine dehydratase: tdcB_1 (NCTC13077_00131), tdcB_2 (NCTC13077_00460).

Modules complete in this genome:
- Cysteine biosynthesis, serine => cysteine (M00021)
- Glycolysis, core module involving three-carbon compounds (M00002)
- PRPP biosynthesis, ribose-5P => PRPP (M00005)
- Pentose phosphate pathway, non-oxidative phase, fructose-6P => ribose-5P (M00007)
- Phosphate acetyltransferase-acetate kinase pathway, acetyl-CoA => acetate (M00579)
- Pyruvate oxidation, pyruvate => acetyl-CoA (M00307)
